Elusimicrobium_minutum_Pei191_SEED_model (yw595/SEED): Pterin biosynthesis
Organism: Elusimicrobium minutum Pei191
4 reactions and 1 gene.

1. GTP 7,8-8,9-dihydrolase (rxn00302), EC 3.5.4.16
   H2O + GTP -> Formamidopyrimidine nucleoside triphosphate  (cytosol)
   Genes: peg.658

2. Formamidopyrimidine nucleoside triphosphate 7,8-8,9-dihydrolase (rxn03419), EC 3.5.4.16
   H2O + Formamidopyrimidine nucleoside triphosphate <-> Formate + H+ + 2,5-Diaminopyrimidine nucleoside triphosphate  (cytosol)
   Genes: peg.658

3. GTP 7,8-8,9-dihydrolase (rxn03421), EC 3.5.4.16
   2,5-Diaminopyrimidine nucleoside triphosphate <-> 2,5-Diamino-6-(5'-triphosphoryl-3',4'-trihydroxy-2'-oxopentyl)- amino-4-oxopyrimidine  (cytosol)
   Genes: peg.658

4. 2-Amino-4-hydroxy-6-(erythro-1,2,3-trihydroxypropyl) (rxn03174), EC 3.5.4.16
   2,5-Diamino-6-(5'-triphosphoryl-3',4'-trihydroxy-2'-oxopentyl)- amino-4-oxopyrimidine -> H2O + 7,8-Dihydroneopterin 3'-triphosphate  (cytosol)
   Genes: peg.658